# Base excision repair - Bacillus cereus E33L
KEGG pathway bcz03410
Organism: Bacillus cereus E33L (Prokaryotes > Bacteria > Bacilli > Bacillus)
Projected from a reference pathway through KEGG orthologs, so not all of it need apply to this organism.
Class: Genetic Information Processing > Replication and repair

Genes
- nth (BCE33L1429): endonuclease III [K10773; EC 3.2.2.-, 4.2.99.18]
- ung (BCE33L5096): uracil-DNA glycosylase [K03648; EC 3.2.2.27]
- mutY (BCE33L0430): A/G-specific adenine glycosylase [K03575; EC 3.2.2.31]
- alkA (BCE33L0774): DNA-3-methyladenine glycosylase II [K03652; EC 3.2.2.21]
- mutM (BCE33L4327): formamidopyrimidine-DNA glycosylase [K10563; EC 3.2.2.23, 4.2.99.18]
- alkA (BCE33L0399): DNA-3-methyladenine glycosylase II (3-methyladenine-DNA glycosidase) [K01247; EC 3.2.2.21]
- alkA (BCE33L3499): DNA-3-methyladenine glycosidase [K01247; EC 3.2.2.21]
- ung (BCE33L1412): uracil-DNA glycosylase family protein; possible DNA polymerase, bacteriophage-type [K21929; EC 3.2.2.27]
- exoA (BCE33L3496): exodeoxyribonuclease III [K01142; EC 3.1.11.2]
- nfo (BCE33L4034): deoxyribonuclease IV, phage T4-induced (endonuclease IV) [K01151; EC 3.1.21.2]
- polA (BCE33L4328): DNA polymerase I [K02335; EC 2.7.7.7]
- recJ (BCE33L4153): single-stranded-DNA-specific exonuclease [K07462; EC 3.1.-.-]
- ligA (BCE33L0279): DNA ligase(NAD+) (NAD-dependent DNA ligase) [K01972; EC 6.5.1.2]
